# Degradation of aromatic compounds - Rickettsia bellii RML369-C
KEGG pathway rbe01220
Organism: Rickettsia bellii RML369-C (Prokaryotes > Bacteria > Alphaproteobacteria > Rickettsia)
The steps and any description are KEGG's general ones. This genome's genes are matched to them by orthology.
Class: Pathway map

Reactions:
* 3,4-Dihydroxybenzoate => 3-Carboxy-cis,cis-muconate. 3,4-Dihydroxybenzoate + Oxygen <=> 3-Carboxy-cis,cis-muconate (R01631, EC 1.13.11.3). Catalysed by protocatechuate 3,4-dioxygenase, beta subunit: RBE_0329.
* Phenol => 4-Hydroxybenzoate. 4-Hydroxybenzoate <=> Phenol + CO2 (R01238, EC 4.1.1.61). Catalysed by flavin prenyltransferase: ubiX (RBE_0926).
